1249650.3 (emmamglass/PATHGENN): One carbon pool by folate
Organism: Ehrlichia chaffeensis str. West Paces
6 reactions and 7 genes.
The model file names no subsystems; reactions are grouped by the subsystem or pathway that their identifiers have in BiGG, VMH, KEGG or MetaCyc, so a group may be only a fragment of its pathway.
The model names genes by KEGG entries, such as mym:A176_000558. These are probably homologs, not this organism's own genes.

- 5-Formyltetrahydrofolate + H+ => 5-10-Methenyltetrahydrofolate + H2O in the cytosol. RXN-6321 (EC 2.1.2.10), encoded by mym:A176_000558.
- H+ + 10-Formyltetrahydrofolate <=> H2O + 5-10-Methenyltetrahydrofolate in the cytosol. Methenyltetrahydrofolate Cyclohydrolase (EC 3.5.4.9), encoded by ech:ECH_0324.
- NADPH + 5-10-Methenyltetrahydrofolate <=> NADP + 5-10-Methylenetetrahydrofolate in the cytosol. Methylenetetrahydrofolate Dehydrogenase (Nadp+) (EC 1.5.1.5), encoded by ech:ECH_0324.
- 2 H+ + Tetrahydrofolate + N-Formyl-GAR <=> H2O + 5-10-Methenyltetrahydrofolate + GAR in the cytosol. N2-Formyl-N1-(5-phospho-D-ribosyl)glycinamide formyltransferase (EC 2.1.2.2), encoded by ech:ECH_0370.
- 10-Formyltetrahydrofolate + L-Methionyl-tRNA <=> N-Formylmethionyl-tRNA + H+ + Tetrahydrofolate in the cytosol. 10-Formyltetrahydrofolate:L-methionyl-tRNA N-formyltransferase (EC 2.1.2.9), encoded by tmr:Tmar_0918 or eat:EAT1b_2867 or ech:ECH_0897.
- ATP + 5-Formyltetrahydrofolate => ADP + Phosphate + 5-10-Methenyltetrahydrofolate in the cytosol. 5-Formyltetrahydrofolate Cyclo-Ligase (EC 6.3.3.2), encoded by ech:ECH_0541.